AAA278O22_SEED_model (joshamilton/Hamilton_acI_2017): Pentose phosphate pathway
Organism: an organism or community that the file does not name
13 reactions and 12 genes.
The model file names no subsystems; reactions are grouped by the subsystem or pathway that their identifiers have in BiGG, VMH, KEGG or MetaCyc, so a group may be only a fragment of its pathway.

- NADP + beta-D-Glucose 6-phosphate ⇌ H+ + 6-phospho-D-glucono-1-5-lactone + NADPH in the cytosol_0. beta-D-Glucose-6-phosphate:NADP+ 1-oxoreductase (EC 1.1.1.49), encoded by AAA278O22_CDS_1193.
- H2O + 6-phospho-D-glucono-1-5-lactone → H+ + 6-Phospho-D-gluconate in the cytosol_0. 6-Phospho-D-glucono-1,5-lactone lactonohydrolase (EC 3.1.1.31), encoded by AAA278O22_CDS_1195.
- NADP + 6-Phospho-D-gluconate → CO2 + D-Ribulose5-phosphate + NADPH in the cytosol_0. 6-Phospho-D-gluconate:NADP+ 2-oxidoreductase (decarboxylating) (EC 1.1.1.44), encoded by AAA278O22_CDS_1194.
- D-Ribulose5-phosphate ⇌ D-Xylulose5-phosphate in the cytosol_0. D-Ribulose-5-phosphate 3-epimerase (EC 5.1.3.1), encoded by AAA278O22_CDS_2040.
- ribose-5-phosphate ⇌ D-Ribulose5-phosphate in the cytosol_0. D-Ribose-5-phosphate ketol-isomerase (EC 5.3.1.6), encoded by AAA278O22_CDS_1580.
- D-Ribose + ATP ⇌ ADP + ribose-5-phosphate in the cytosol_0. ATP:D-ribose 5-phosphotransferase (EC 2.7.1.15), encoded by AAA278O22_CDS_2321.
- ATP + ribose-5-phosphate ⇌ AMP + PRPP in the cytosol_0. ATP:D-ribose-5-phosphate pyrophosphotransferase (EC 2.7.6.1), encoded by AAA278O22_CDS_2226.
- H2O + Gluconolactone → H+ + GLCN in the cytosol_0. D-Glucono-1,5-lactone lactonohydrolase (EC 3.1.1.17), encoded by AAA278O22_CDS_1363.
- GLCN → 2-keto-3-deoxygluconate + H2O in the cytosol_0. D-gluconate hydro-lyase (EC 4.2.1.39), encoded by AAA278O22_CDS_1365.
- 2-keto-3-deoxygluconate + ATP ⇌ 2-Keto-3-deoxy-6-phosphogluconate + ADP in the cytosol_0. ATP:2-dehydro-3-deoxy-D-gluconate 6-phosphotransferase (EC 2.7.1.45), encoded by AAA278O22_CDS_1374.
- 2-Keto-3-deoxy-6-phosphogluconate ⇌ Glyceraldehyde3-phosphate + Pyruvate in the cytosol_0. 2-dehydro-3-deoxy-D-gluconate-6-phosphate (EC 4.1.2.14), encoded by AAA278O22_CDS_1373 and AAA278O22_CDS_1373.
- Sedoheptulose7-phosphate + Glyceraldehyde3-phosphate ⇌ D-Erythrose4-phosphate + D-fructose-6-phosphate in the cytosol_0. Sedoheptulose-7-phosphate:D-glyceraldehyde-3-phosphate (EC 2.2.1.2), encoded by AAA278O22_CDS_1215.
- deoxyribose-5-phosphate + ADP ⇌ ATP + Thyminose in the cytosol_0. Deoxyribokinase (EC 2.7.1.15), encoded by AAA278O22_CDS_2321.